Taurine and hypotaurine metabolism in Vibrio splendidus (strain LGP32)
Subsystem of Path2Models BMID000000140212, a genome-scale metabolic model of Vibrio splendidus (strain LGP32). It holds 8 reactions and 20 genes.
The model assigns no subsystems; reactions are grouped by the KEGG pathway of their KEGG reaction, so a group may be only a fragment of its pathway. Arrows are two-way because the pipeline did not curate directions.

1. L-Alanine:NAD+ oxidoreductase (deaminating) (MNXR621_i), EC 1.4.1.1
   H2O + L-alanine zwitterion + NAD(+) <-> H(+) + NADH(2-) + NH4(+) + pyruvate  (intracellular)
   Genes: VS_2048 or VS_0318 or VS_2193 or MetaCyc_GH64_2014_MONOMER
   KEGG R00396

2. L-glutamate:NAD+ oxidoreductase (deaminating) (MNXR32818_i), EC 1.4.1.2, 1.4.1.3, 1.4.1.4
   H2O + NAD(+) + L-glutamate <-> H(+) + NADH(2-) + NH4(+) + 2-oxoglutarate  (intracellular)
   Genes: VS_1421 or VS_0470 or VS_0471 or VS_0473 or VS_0474 or VS_II0715 or MetaCyc_GH64_1391_MONOMER
   KEGG R00243

3. Taurine, 2-oxoglutarate:O2 oxidoreductase (sulfite-forming) (MNXR4987_i), EC 1.14.11.17
   CO(2) + ammonioacetaldehyde + succinate(2-) + HSO(3)(-) <-> 2-oxoglutarate + taurine + dioxygen  (intracellular)
   Genes: VS_1726
   KEGG R05320

4. 3-Sulfo-L-alanine carboxy-lyase (taurine-forming) (MNXR3211_i), EC 4.1.1.-, 4.1.1.15, 4.1.1.29
   H(+) + L-cysteate(1-) <-> CO(2) + taurine  (intracellular)
   Genes: VS_1833
   KEGG R01682

5. 3-Sulfino-L-alanine carboxy-lyase (MNXR215_i), EC 4.1.1.15, 4.1.1.29
   H(+) + 3-sulfino-L-alanine <-> CO(2) + hypotaurine zwitterion  (intracellular)
   Genes: VS_1833
   KEGG R02466

6. (5-L-glutamyl)-peptide:taurine 5-glutamyltransferase (MNXR59275_i), EC 2.3.2.2
   taurine + (5-L-Glutamyl)-peptide <-> a peptide + 5-Glutamyl-taurine  (intracellular)
   Genes: VS_3081
   KEGG R01687

7. acetyl-CoA:phosphate acetyltransferase (MNXR4502_i), EC 2.3.1.8
   CoA + acetyl phosphate(2-) <-> acetyl-CoA(4-) + phosphate  (intracellular)
   Genes: VS_0997 or MetaCyc_GH64_967_MONOMER
   KEGG R00230

8. ATP:acetate phosphotransferase (MNXR390_i), EC 2.7.2.1, 2.7.2.15
   acetyl phosphate(2-) + ADP <-> acetate + ATP  (intracellular)
   Genes: VS_0998 or VS_II1135 or MetaCyc_GH64_4213_MONOMER or MetaCyc_GH64_968_MONOMER
   KEGG R00315